A KEGG organism pathway
Organism: Neotabrizicola shimadae (Prokaryotes > Bacteria > Alphaproteobacteria > Neotabrizicola)
Derived from the reference map by orthology, which does not show that the pathway is active here.

## Reaction sequence 1
1) Acetyl-CoA <=> Acetoacetyl-CoA. 2 Acetyl-CoA <=> CoA + Acetoacetyl-CoA (R00238, EC 2.3.1.9). Catalysed by acetyl-CoA C-acetyltransferase: JO391_03085, JO391_06190, bktB (JO391_14395), JO391_14755.
2) Acetoacetyl-CoA <=> (R)-3-Hydroxybutanoyl-CoA. (R)-3-Hydroxybutanoyl-CoA + NADP+ <=> Acetoacetyl-CoA + NADPH + H+ (R01977, EC 1.1.1.36). Catalysed by acetoacetyl-CoA reductase: JO391_14750.
3) (R)-3-Hydroxybutanoyl-CoA <=> Crotonoyl-CoA. (R)-3-Hydroxybutanoyl-CoA <=> Crotonoyl-CoA + H2O (R03027, EC 4.2.1.55). Catalysed by 3-hydroxybutyryl-CoA dehydratase: JO391_01140.
4) Crotonoyl-CoA => (2S)-Ethylmalonyl-CoA. (2S)-Ethylmalonyl-CoA + NADP+ <=> Crotonoyl-CoA + CO2 + NADPH + H+ (R09291, EC 1.3.1.85). Catalysed by crotonyl-CoA carboxylase/reductase: ccrA (JO391_13150).
5) (2S)-Ethylmalonyl-CoA <=> (2R)-Ethylmalonyl-CoA (R09979, EC 5.1.99.1). Catalysed by methylmalonyl-CoA/ethylmalonyl-CoA epimerase: mce (JO391_10195).
6) (2R)-Ethylmalonyl-CoA <=> (2S)-Methylsuccinyl-CoA (R09292, EC 5.4.99.63). Catalysed by ethylmalonyl-CoA mutase: JO391_13160.
7) (2S)-Methylsuccinyl-CoA => 2-Methylfumaryl-CoA. (2S)-Methylsuccinyl-CoA + Electron-transferring flavoprotein <=> 2-Methylfumaryl-CoA + Reduced electron-transferring flavoprotein (R09293, EC 1.3.8.12). Catalysed by (2S)-methylsuccinyl-CoA dehydrogenase: JO391_18650.
8) 2-Methylfumaryl-CoA <=> L-erythro-3-Methylmalyl-CoA. L-erythro-3-Methylmalyl-CoA <=> 2-Methylfumaryl-CoA + H2O (R05076, EC 4.2.1.148). Catalysed by 2-methylfumaryl-CoA hydratase: JO391_19980.
9) L-erythro-3-Methylmalyl-CoA <=> Propanoyl-CoA + Glyoxylate. Propanoyl-CoA + Glyoxylate <=> L-erythro-3-Methylmalyl-CoA (R00934, EC 4.1.3.24). Catalysed by malyl-CoA/(S)-citramalyl-CoA lyase: JO391_00315, JO391_12675.
10) Glyoxylate <=> L-Malyl-CoA. L-Malyl-CoA <=> Acetyl-CoA + Glyoxylate (R00473, EC 4.1.3.24). Catalysed by malyl-CoA/(S)-citramalyl-CoA lyase: JO391_00315, JO391_12675.
11) L-Malyl-CoA => (S)-Malate. L-Malyl-CoA + H2O <=> (S)-Malate + CoA (R10612, EC 3.1.2.30). Catalysed by (3S)-malyl-CoA thioesterase: JO391_19965.
12) From the product of step 9: Propanoyl-CoA => (S)-Methylmalonyl-CoA. ATP + Propanoyl-CoA + HCO3- <=> ADP + Orthophosphate + (S)-Methylmalonyl-CoA (R01859, EC 6.4.1.3). Catalysed by propionyl-CoA carboxylase alpha subunit: JO391_06315; propionyl-CoA carboxylase beta subunit: JO391_06290.
13) (S)-Methylmalonyl-CoA => (R)-Methylmalonyl-CoA. (R)-Methylmalonyl-CoA <=> (S)-Methylmalonyl-CoA (R02765, EC 5.1.99.1). Catalysed by methylmalonyl-CoA/ethylmalonyl-CoA epimerase: mce.
14) (R)-Methylmalonyl-CoA <=> Succinyl-CoA (R00833, EC 5.4.99.2). Catalysed by methylmalonyl-CoA mutase: scpA (JO391_06325).

## Reaction sequence 2
1) beta-D-Glucose 6-phosphate => D-Glucono-1,5-lactone 6-phosphate. beta-D-Glucose 6-phosphate + NADP+ <=> D-Glucono-1,5-lactone 6-phosphate + NADPH + H+ (R02736, EC 1.1.1.363, 1.1.1.49). Catalysed by glucose-6-phosphate 1-dehydrogenase: zwf (JO391_05370). Alternatively: beta-D-Glucose 6-phosphate + NAD+ <=> D-Glucono-1,5-lactone 6-phosphate + NADH + H+ (R10907, EC 1.1.1.363). Catalysed by glucose-6-phosphate 1-dehydrogenase: zwf.
2) D-Glucono-1,5-lactone 6-phosphate => 6-Phospho-D-gluconate. D-Glucono-1,5-lactone 6-phosphate + H2O <=> 6-Phospho-D-gluconate (R02035, EC 3.1.1.31). Catalysed by 6-phosphogluconolactonase: pgl (JO391_05375); 6-phosphogluconolactonase: JO391_17450.
3) 6-Phospho-D-gluconate => D-Ribulose 5-phosphate. 6-Phospho-D-gluconate + NADP+ <=> D-Ribulose 5-phosphate + CO2 + NADPH + H+ (R01528, EC 1.1.1.44). Catalysed by 6-phosphogluconate dehydrogenase: gndA (JO391_13735). Alternatively: 6-Phospho-D-gluconate + NAD+ <=> D-Ribulose 5-phosphate + CO2 + NADH + H+ (R10221, EC 1.1.1.343). Catalysed by 6-phosphogluconate dehydrogenase: gndA.
4) D-Ribulose 5-phosphate <=> D-Xylulose 5-phosphate (R01529, EC 5.1.3.1). Catalysed by ribulose-phosphate 3-epimerase: JO391_01515.
5) From the product of step 3: D-Ribulose 5-phosphate <=> D-Ribose 5-phosphate. D-Ribose 5-phosphate <=> D-Ribulose 5-phosphate (R01056, EC 5.3.1.6). Catalysed by ribose 5-phosphate isomerase A: rpiA (JO391_01640); ribose 5-phosphate isomerase B: rpiB (JO391_05185).
6) D-Ribose 5-phosphate + D-Xylulose 5-phosphate <=> Sedoheptulose 7-phosphate + D-Glyceraldehyde 3-phosphate. Sedoheptulose 7-phosphate + D-Glyceraldehyde 3-phosphate <=> D-Ribose 5-phosphate + D-Xylulose 5-phosphate (R01641, EC 2.2.1.1). Catalysed by transketolase: tkt (JO391_04435), JO391_10760, JO391_10765.
7) Sedoheptulose 7-phosphate + D-Glyceraldehyde 3-phosphate <=> D-Erythrose 4-phosphate + D-Fructose 6-phosphate (R08575, EC 2.2.1.2). Catalysed by transaldolase: fsa (JO391_03440).
8) D-Erythrose 4-phosphate + D-Xylulose 5-phosphate <=> D-Fructose 6-phosphate + D-Glyceraldehyde 3-phosphate. D-Fructose 6-phosphate + D-Glyceraldehyde 3-phosphate <=> D-Erythrose 4-phosphate + D-Xylulose 5-phosphate (R01067, EC 2.2.1.1). Catalysed by transketolase: tkt, JO391_10760, JO391_10765.
9) D-Fructose 6-phosphate <=> alpha-D-Glucose 6-phosphate. alpha-D-Glucose 6-phosphate <=> D-Fructose 6-phosphate (R13199, EC 5.3.1.9). Catalysed by glucose-6-phosphate isomerase: pgi (JO391_05380).
10) alpha-D-Glucose 6-phosphate <=> beta-D-Glucose 6-phosphate (R02739, EC 5.3.1.9). Catalysed by glucose-6-phosphate isomerase: pgi.

## Reaction sequence 3
1) alpha-D-Glucose => alpha-D-Glucose 6-phosphate. ATP + alpha-D-Glucose <=> ADP + alpha-D-Glucose 6-phosphate (R01786, EC 2.7.1.2). Catalysed by glucokinase: JO391_08520; glucokinase: JO391_16590.
2) alpha-D-Glucose 6-phosphate <=> D-Fructose 6-phosphate. Reaction R13199 (pgi), as in step 9 of reaction sequence 2.
3) D-Fructose 6-phosphate => D-Fructose 1,6-bisphosphate. ATP + D-Fructose 6-phosphate <=> ADP + D-Fructose 1,6-bisphosphate (R00756, EC 2.7.1.11). Catalysed by 6-phosphofructokinase 2: JO391_01440.
4) D-Fructose 1,6-bisphosphate <=> Glycerone phosphate + D-Glyceraldehyde 3-phosphate (R01068, EC 4.1.2.13). Catalysed by fructose-bisphosphate aldolase, class I: JO391_05125.
5) Glycerone phosphate <=> D-Glyceraldehyde 3-phosphate. D-Glyceraldehyde 3-phosphate <=> Glycerone phosphate (R01015, EC 5.3.1.1). Catalysed by triosephosphate isomerase (TIM): JO391_08490.
6) D-Glyceraldehyde 3-phosphate <=> 3-Phospho-D-glyceroyl phosphate. D-Glyceraldehyde 3-phosphate + Orthophosphate + NAD+ <=> 3-Phospho-D-glyceroyl phosphate + NADH + H+ (R01061, EC 1.2.1.12). Catalysed by glyceraldehyde 3-phosphate dehydrogenase (phosphorylating): gap (JO391_04415), gap (JO391_04420), JO391_09165.
7) 3-Phospho-D-glyceroyl phosphate <=> 3-Phospho-D-glycerate. ATP + 3-Phospho-D-glycerate <=> ADP + 3-Phospho-D-glyceroyl phosphate (R01512, EC 2.7.2.3). Catalysed by phosphoglycerate kinase: JO391_05130.
8) 3-Phospho-D-glycerate <=> 2-Phospho-D-glycerate. 2-Phospho-D-glycerate <=> 3-Phospho-D-glycerate (R01518, EC 5.4.2.12). Catalysed by 2,3-bisphosphoglycerate-independent phosphoglycerate mutase: JO391_15840.
9) 2-Phospho-D-glycerate <=> Phosphoenolpyruvate. 2-Phospho-D-glycerate <=> Phosphoenolpyruvate + H2O (R00658, EC 4.2.1.11). Catalysed by enolase 1/2/3: eno (JO391_05285).
10) Phosphoenolpyruvate => Pyruvate. ATP + Pyruvate <=> ADP + Phosphoenolpyruvate (R00200, EC 2.7.1.40). Catalysed by pyruvate kinase: JO391_07455, pyk (JO391_12715).

## Reaction sequence 4
1) beta-D-Glucose 6-phosphate => D-Glucono-1,5-lactone 6-phosphate. Reaction R02736 (zwf), as in step 1 of reaction sequence 2.
2) D-Glucono-1,5-lactone 6-phosphate => 6-Phospho-D-gluconate. Reaction R02035 (pgl, JO391_17450), as in step 2 of reaction sequence 2.
3) 6-Phospho-D-gluconate => 2-Dehydro-3-deoxy-6-phospho-D-gluconate. 6-Phospho-D-gluconate <=> 2-Dehydro-3-deoxy-6-phospho-D-gluconate + H2O (R02036, EC 4.2.1.12). Catalysed by phosphogluconate dehydratase: JO391_04635.
4) 2-Dehydro-3-deoxy-6-phospho-D-gluconate <=> D-Glyceraldehyde 3-phosphate + Pyruvate (R05605, EC 4.1.2.14). Catalysed by 2-dehydro-3-deoxyphosphogluconate aldolase / (4S)-4-hydroxy-2-oxoglutarate aldolase: eda (JO391_04630).

## Reaction sequence 5
1) Glycine + Lipoylprotein <=> [Protein]-S8-aminomethyldihydrolipoyllysine + CO2 (R03425, EC 1.4.4.2). Catalysed by glycine cleavage system P protein (glycine dehydrogenase): gcvP (JO391_11510).
2) [Protein]-S8-aminomethyldihydrolipoyllysine + Tetrahydrofolate <=> Dihydrolipoylprotein + 5,10-Methylenetetrahydrofolate + Ammonia (R04125, EC 2.1.2.10). Catalysed by glycine cleavage system T protein (aminomethyltransferase): JO391_08055, gcvT (JO391_11525).
3) Dihydrolipoylprotein => Lipoylprotein. Dihydrolipoylprotein + NAD+ <=> Lipoylprotein + NADH + H+ (R03815, EC 1.8.1.4). Catalysed by dihydrolipoyl dehydrogenase: lpdA (JO391_07820), lpdA (JO391_19885).
4) From the substrate of step 2: Glycine + Tetrahydrofolate => Ammonia + 5,10-Methylenetetrahydrofolate. Glycine + Tetrahydrofolate + NAD+ <=> 5,10-Methylenetetrahydrofolate + Ammonia + CO2 + NADH + H+ (R01221, EC 1.4.1.27). Catalysed by glycine cleavage system P protein (glycine dehydrogenase): gcvP; dihydrolipoyl dehydrogenase: lpdA; glycine cleavage system T protein (aminomethyltransferase): JO391_08055, gcvT; glycine cleavage system H protein: gcvH (JO391_11520).

## Reaction sequence 6
1) 3-Phospho-D-glycerate => 3-Phosphonooxypyruvate. 3-Phospho-D-glycerate + NAD+ <=> 3-Phosphonooxypyruvate + NADH + H+ (R01513, EC 1.1.1.95). Catalysed by D-3-phosphoglycerate dehydrogenase / 2-oxoglutarate reductase: JO391_14380.
2) 3-Phosphonooxypyruvate => O-Phospho-L-serine. O-Phospho-L-serine + 2-Oxoglutarate <=> 3-Phosphonooxypyruvate + L-Glutamate (R04173, EC 2.6.1.52). Catalysed by phosphoserine aminotransferase: JO391_14375.
3) O-Phospho-L-serine => L-Serine. O-Phospho-L-serine + H2O <=> L-Serine + Orthophosphate (R00582, EC 3.1.3.3). Catalysed by phosphoserine phosphatase: serB (JO391_14370).

## Reaction sequence 7
1) Oxaloacetate + Acetyl-CoA <=> Citrate. Citrate + CoA <=> Acetyl-CoA + H2O + Oxaloacetate (R00351, EC 2.3.3.1). Catalysed by citrate synthase: gltA (JO391_11455).
2) Citrate => Isocitrate. Citrate <=> cis-Aconitate + H2O (R01325, EC 4.2.1.3). Catalysed by aconitate hydratase A / 2-methylisocitrate dehydratase: acnA (JO391_07790). Then: Isocitrate <=> cis-Aconitate + H2O (R01900, EC 4.2.1.3). Catalysed by aconitate hydratase A / 2-methylisocitrate dehydratase: acnA. Alternatively: Citrate <=> Isocitrate (R01324, EC 4.2.1.3). Catalysed by aconitate hydratase A / 2-methylisocitrate dehydratase: acnA.
3) Isocitrate => 2-Oxoglutarate. Isocitrate + NADP+ <=> Oxalosuccinate + NADPH + H+ (R01899, EC 1.1.1.42). Catalysed by isocitrate dehydrogenase: JO391_05615. Then: Oxalosuccinate <=> 2-Oxoglutarate + CO2 (R00268, EC 1.1.1.42). Catalysed by isocitrate dehydrogenase: JO391_05615. Alternatively: Isocitrate + NADP+ <=> 2-Oxoglutarate + CO2 + NADPH + H+ (R00267, EC 1.1.1.42). Catalysed by isocitrate dehydrogenase: JO391_05615.

## Reaction sequence 8
1) L-Serine => O-Acetyl-L-serine. L-Serine + Acetyl-CoA <=> O-Acetyl-L-serine + CoA (R00586, EC 2.3.1.30). Catalysed by serine O-acetyltransferase: cysE (JO391_05085), JO391_09720, JO391_12615.
2) O-Acetyl-L-serine + Hydrogen sulfide => L-Cysteine. O-Acetyl-L-serine + Hydrogen sulfide <=> L-Cysteine + Acetate (R00897, EC 2.5.1.47). Catalysed by cysteine synthase: JO391_08870.

## Reaction sequence 9
1) (S)-Malate <=> Pyruvate + CO2. (S)-Malate + NADP+ <=> Pyruvate + CO2 + NADPH + H+ (R00216, EC 1.1.1.40). Catalysed by malate dehydrogenase (oxaloacetate-decarboxylating)(NADP+): JO391_13985, JO391_15880.
2) Pyruvate => Phosphoenolpyruvate. ATP + Pyruvate + Orthophosphate <=> AMP + Phosphoenolpyruvate + Diphosphate (R00206, EC 2.7.9.1). Catalysed by pyruvate, orthophosphate dikinase: JO391_11370.

## Reaction sequence 10 (genes listed for only part of it)
1) CO2 + D-Ribulose 1,5-bisphosphate => 3-Phospho-D-glycerate. Reaction R00024. No gene is listed for this step.
2) 3-Phospho-D-glycerate <=> 3-Phospho-D-glyceroyl phosphate. Reaction R01512 (JO391_05130), as in step 7 of reaction sequence 3.
3) 3-Phospho-D-glyceroyl phosphate <=> D-Glyceraldehyde 3-phosphate. Reaction R01061 (gap, JO391_09165), as in step 6 of reaction sequence 3.
4) D-Glyceraldehyde 3-phosphate <=> Glycerone phosphate. Reaction R01015 (JO391_08490), as in step 5 of reaction sequence 3.
5) D-Glyceraldehyde 3-phosphate + Glycerone phosphate <=> D-Fructose 1,6-bisphosphate. Reaction R01068 (JO391_05125), as in step 4 of reaction sequence 3.
6) D-Fructose 1,6-bisphosphate => D-Fructose 6-phosphate. D-Fructose 1,6-bisphosphate + H2O <=> D-Fructose 6-phosphate + Orthophosphate (R00762, EC 3.1.3.11). Catalysed by fructose-1,6-bisphosphatase II / sedoheptulose-1,7-bisphosphatase: glpX (JO391_02945).
7) D-Fructose 6-phosphate + D-Glyceraldehyde 3-phosphate <=> D-Erythrose 4-phosphate + D-Xylulose 5-phosphate. Reaction R01067 (tkt, JO391_10760, JO391_10765), as in step 8 of reaction sequence 2.
8) D-Erythrose 4-phosphate + Glycerone phosphate => Sedoheptulose 1,7-bisphosphate. Sedoheptulose 1,7-bisphosphate <=> Glycerone phosphate + D-Erythrose 4-phosphate (R01829, EC 4.1.2.13). Catalysed by fructose-bisphosphate aldolase, class I: JO391_05125.
9) From the product of step 7: D-Erythrose 4-phosphate + D-Fructose 6-phosphate <=> Sedoheptulose 7-phosphate + D-Glyceraldehyde 3-phosphate. Reaction R08575 (fsa), as in step 7 of reaction sequence 2.
10) From the product of step 8: Sedoheptulose 1,7-bisphosphate => Sedoheptulose 7-phosphate. Sedoheptulose 1,7-bisphosphate + H2O <=> Sedoheptulose 7-phosphate + Orthophosphate (R01845, EC 3.1.3.11, 3.1.3.37). Catalysed by fructose-1,6-bisphosphatase II / sedoheptulose-1,7-bisphosphatase: glpX.
11) Sedoheptulose 7-phosphate + D-Glyceraldehyde 3-phosphate <=> D-Ribose 5-phosphate + D-Xylulose 5-phosphate. Reaction R01641 (tkt, JO391_10760, JO391_10765), as in step 6 of reaction sequence 2.
12) D-Ribose 5-phosphate <=> D-Ribulose 5-phosphate. Reaction R01056 (rpiA, rpiB), as in step 5 of reaction sequence 2.
13) From the product of step 11: D-Xylulose 5-phosphate <=> D-Ribulose 5-phosphate. Reaction R01529 (JO391_01515), as in step 4 of reaction sequence 2.
14) D-Ribulose 5-phosphate => D-Ribulose 1,5-bisphosphate. Reaction R01523. No gene is listed for this step.

## Reaction sequence 11 (genes listed for only part of it)
1) Acetyl-CoA => Malonyl-CoA. ATP + Acetyl-CoA + HCO3- <=> ADP + Orthophosphate + Malonyl-CoA (R00742, EC 6.4.1.2). Catalysed by acetyl-CoA carboxylase, biotin carboxylase subunit: accC (JO391_07550), JO391_15495; acetyl-CoA carboxylase carboxyl transferase subunit alpha: JO391_14920; acetyl-CoA carboxylase carboxyl transferase subunit beta: JO391_15545; acetyl-CoA carboxylase biotin carboxyl carrier protein: accB (JO391_07545), accB (JO391_15490).
2) Malonyl-CoA => 3-Oxopropanoate. Reaction R00740. No gene is listed for this step.
3) 3-Oxopropanoate => 3-Hydroxypropanoate. Reaction R09289. No gene is listed for this step.
4) 3-Hydroxypropanoate => 3-Hydroxypropionyl-CoA. Reaction R09286. No gene is listed for this step.
5) 3-Hydroxypropionyl-CoA => Propenoyl-CoA. 3-Hydroxypropionyl-CoA <=> Propenoyl-CoA + H2O (R03045, EC 4.2.1.17). Catalysed by 3-hydroxyacyl-CoA dehydrogenase / enoyl-CoA hydratase / 3-hydroxybutyryl-CoA epimerase: JO391_03070.
6) Propenoyl-CoA => Propanoyl-CoA. Reaction R00919. No gene is listed for this step.
7) Propanoyl-CoA => (S)-Methylmalonyl-CoA. Reaction R01859 (JO391_06315, JO391_06290), as in step 12 of reaction sequence 1.
8) (S)-Methylmalonyl-CoA => (R)-Methylmalonyl-CoA. Reaction R02765 (mce), as in step 13 of reaction sequence 1.
9) (R)-Methylmalonyl-CoA => Succinyl-CoA. Reaction R00833 (scpA), as in step 14 of reaction sequence 1.
10) Succinyl-CoA <=> Succinate. Reaction R00406. No gene is listed for this step.
11) Succinate <=> Fumarate. Quinone + Succinate <=> Hydroquinone + Fumarate (R02164, EC 1.3.5.1). Catalysed by succinate dehydrogenase flavoprotein subunit: JO391_20000; succinate dehydrogenase iron-sulfur subunit: JO391_20010; succinate dehydrogenase cytochrome b subunit: sdhC (JO391_19990); succinate dehydrogenase membrane anchor subunit: JO391_19995.
12) Fumarate <=> (S)-Malate. (S)-Malate <=> Fumarate + H2O (R01082, EC 4.2.1.2). Catalysed by fumarate hydratase, class II: fumC (JO391_03575).
13) (S)-Malate <=> L-Malyl-CoA. Reaction R00406. No gene is listed for this step.
14) L-Malyl-CoA <=> Acetyl-CoA + Glyoxylate. Reaction R00473 (JO391_00315, JO391_12675), as in step 10 of reaction sequence 1.
15) From the product of step 6: Propanoyl-CoA <=> L-erythro-3-Methylmalyl-CoA. Reaction R00934 (JO391_00315, JO391_12675), as in step 9 of reaction sequence 1.
16) L-erythro-3-Methylmalyl-CoA <=> 2-Methylfumaryl-CoA. Reaction R05076 (JO391_19980), as in step 8 of reaction sequence 1.
17) 2-Methylfumaryl-CoA => 3-Methylfumaryl-CoA. Reaction R09283. No gene is listed for this step.
18) 3-Methylfumaryl-CoA => (3S)-Citramalyl-CoA. Reaction R09282. No gene is listed for this step.
19) (3S)-Citramalyl-CoA <=> Acetyl-CoA + Pyruvate (R00237, EC 4.1.3.25). Catalysed by malyl-CoA/(S)-citramalyl-CoA lyase: JO391_00315, JO391_12675.

## Reaction sequence 12 (genes listed for only part of it)
1) Acetyl-CoA <=> Pyruvate. Reaction R01196 or R10866. No gene is listed for this step.
2) Pyruvate => Phosphoenolpyruvate. ATP + Pyruvate + H2O <=> AMP + Phosphoenolpyruvate + Orthophosphate (R00199, EC 2.7.9.2). Catalysed by pyruvate, water dikinase: JO391_15225, JO391_15230. Alternatively: Reaction R00206 (JO391_11370), as in step 2 of reaction sequence 9.
3) Phosphoenolpyruvate => Oxaloacetate. Reaction R00345. No gene is listed for this step.
Alternative to steps 2-3: Pyruvate => Oxaloacetate. ATP + Pyruvate + HCO3- <=> ADP + Orthophosphate + Oxaloacetate (R00344, EC 6.4.1.1). Catalysed by pyruvate carboxylase: JO391_02300.
4) Oxaloacetate <=> (S)-Malate. (S)-Malate + NAD+ <=> Oxaloacetate + NADH + H+ (R00342, EC 1.1.1.37). Catalysed by malate dehydrogenase: mdh (JO391_19950).
5) (S)-Malate <=> Fumarate. Reaction R01082 (fumC), as in step 12 of reaction sequence 11.
6) Fumarate <=> Succinate. Reaction R02164 (JO391_20000, JO391_20010, sdhC, JO391_19995), as in step 11 of reaction sequence 11.
7) Succinate <=> Succinyl-CoA. ATP + Succinate + CoA <=> ADP + Orthophosphate + Succinyl-CoA (R00405, EC 6.2.1.5). Catalysed by succinyl-CoA synthetase alpha subunit: sucD (JO391_19920); succinyl-CoA synthetase beta subunit: sucC (JO391_19925).
8) Succinyl-CoA <=> 2-Oxoglutarate. Reaction R01197. No gene is listed for this step.
9) 2-Oxoglutarate <=> Isocitrate. Reaction R00267 (JO391_05615), as in step 3 of reaction sequence 7.
10) Isocitrate => cis-Aconitate. Reaction R01900 (acnA), as in step 2 of reaction sequence 7.
11) cis-Aconitate => Citrate. Reaction R01325 (acnA), as in step 2 of reaction sequence 7.
12) Citrate => (3S)-Citryl-CoA. Reaction R01322. No gene is listed for this step.
13) (3S)-Citryl-CoA => Oxaloacetate + Acetyl-CoA. Reaction R00354. No gene is listed for this step.

## Reaction sequence 13 (genes listed for only part of it)
1) Glycine => L-Serine. 5,10-Methylenetetrahydrofolate + Glycine + H2O <=> Tetrahydrofolate + L-Serine (R00945, EC 2.1.2.1). Catalysed by glycine hydroxymethyltransferase: JO391_13205, JO391_14005.
2) L-Serine => Hydroxypyruvate. L-Serine + Glyoxylate <=> Hydroxypyruvate + Glycine (R00588, EC 2.6.1.45). Catalysed by alanine-glyoxylate transaminase / serine-glyoxylate transaminase / serine-pyruvate transaminase: JO391_00320, JO391_08775.
3) Hydroxypyruvate => D-Glycerate. Reaction R01388. No gene is listed for this step.
4) D-Glycerate => 2-Phospho-D-glycerate. D-Glycerate + ATP <=> 2-Phospho-D-glycerate + ADP (R08572, EC 2.7.1.165). Catalysed by glycerate 2-kinase: JO391_02905.
5) 2-Phospho-D-glycerate <=> Phosphoenolpyruvate. Reaction R00658 (eno), as in step 9 of reaction sequence 3.
6) Phosphoenolpyruvate => Oxaloacetate. Reaction R00345. No gene is listed for this step.
7) Oxaloacetate <=> (S)-Malate. Reaction R00342 (mdh), as in step 4 of reaction sequence 12.
8) (S)-Malate => L-Malyl-CoA. ATP + (S)-Malate + CoA <=> ADP + Orthophosphate + L-Malyl-CoA (R01256, EC 6.2.1.9). Catalysed by malate-CoA ligase subunit alpha: sucD (JO391_00305); malate-CoA ligase subunit beta: JO391_00310.
9) L-Malyl-CoA <=> Glyoxylate. Reaction R00473 (JO391_00315, JO391_12675), as in step 10 of reaction sequence 1.
10) Glyoxylate => Glycine. Reaction R00588 (JO391_00320, JO391_08775), as in step 2 of reaction sequence 13.

## Further reactions
Crotonoyl-CoA <=> (S)-3-Hydroxybutanoyl-CoA. (S)-3-Hydroxybutanoyl-CoA <=> Crotonoyl-CoA + H2O (R03026, EC 4.2.1.150, 4.2.1.17). Catalysed by short-chain-enoyl-CoA hydratase: JO391_02840, JO391_20150; 3-hydroxyacyl-CoA dehydrogenase / enoyl-CoA hydratase / 3-hydroxybutyryl-CoA epimerase: JO391_03070.
(S)-3-Hydroxybutanoyl-CoA <=> Acetoacetyl-CoA. (S)-3-Hydroxybutanoyl-CoA + NAD+ <=> Acetoacetyl-CoA + NADH + H+ (R01975, EC 1.1.1.35). Catalysed by 3-hydroxyacyl-CoA dehydrogenase / enoyl-CoA hydratase / 3-hydroxybutyryl-CoA epimerase: JO391_03070; 3-hydroxyacyl-CoA dehydrogenase: JO391_04080.
Glyoxylate + L-Glutamate => 2-Oxoglutarate + Glycine. Glycine + 2-Oxoglutarate <=> Glyoxylate + L-Glutamate (R00372, EC 2.6.1.44). Catalysed by alanine-glyoxylate transaminase / serine-glyoxylate transaminase / serine-pyruvate transaminase: JO391_00320, JO391_08775.
Glyoxylate => Glycine. L-Alanine + Glyoxylate <=> Pyruvate + Glycine (R00369, EC 2.6.1.44). Catalysed by alanine-glyoxylate transaminase / serine-glyoxylate transaminase / serine-pyruvate transaminase: JO391_00320, JO391_08775.
Acetate <=> Acetyl phosphate. ATP + Acetate <=> ADP + Acetyl phosphate (R00315, EC 2.7.2.1). Catalysed by acetate kinase: JO391_00265, JO391_11150.
Acetate => Acetyl-CoA. ATP + Acetate + CoA <=> AMP + Diphosphate + Acetyl-CoA (R00235, EC 6.2.1.1). Catalysed by acetyl-CoA synthetase: acs (JO391_19320).
Formate + Tetrahydrofolate => 10-Formyltetrahydrofolate. Tetrahydrofolate + Formate + ATP <=> ADP + Orthophosphate + 10-Formyltetrahydrofolate (R00943, EC 6.3.4.3). Catalysed by formate--tetrahydrofolate ligase: JO391_00830.
10-Formyltetrahydrofolate => 5,10-Methenyltetrahydrofolate. 5,10-Methenyltetrahydrofolate + H2O <=> 10-Formyltetrahydrofolate + H+ (R01655, EC 3.5.4.9). Catalysed by methylenetetrahydrofolate dehydrogenase (NADP+) / methenyltetrahydrofolate cyclohydrolase: folD (JO391_00835), folD (JO391_20195).
5,10-Methenyltetrahydrofolate => 5,10-Methylenetetrahydrofolate. 5,10-Methylenetetrahydrofolate + NADP+ <=> 5,10-Methenyltetrahydrofolate + NADPH (R01220, EC 1.5.1.5). Catalysed by methylenetetrahydrofolate dehydrogenase (NADP+) / methenyltetrahydrofolate cyclohydrolase: folD.
5,10-Methylenetetrahydrofolate => 5-Methyltetrahydrofolate. 5-Methyltetrahydrofolate + NAD+ <=> 5,10-Methylenetetrahydrofolate + NADH + H+ (R07168, EC 1.5.1.54). Catalysed by methylenetetrahydrofolate reductase (NADH): JO391_07020, metF (JO391_07495).
3-Oxopropanoate => Acetyl-CoA. 3-Oxopropanoate + CoA + NAD+ <=> Acetyl-CoA + CO2 + NADH + H+ (R00705, EC 1.2.1.18, 1.2.1.27). Catalysed by malonate-semialdehyde dehydrogenase (acetylating) / methylmalonate-semialdehyde dehydrogenase: JO391_05695.
3-Oxopropanoate => Acetyl-CoA. 3-Oxopropanoate + CoA + NADP+ <=> Acetyl-CoA + CO2 + NADPH + H+ (R00706, EC 1.2.1.18). Catalysed by malonate-semialdehyde dehydrogenase (acetylating) / methylmalonate-semialdehyde dehydrogenase: JO391_05695.
Trimethylamine => 2-(Methylthio)ethanesulfonate. Trimethylamine + Coenzyme M <=> 2-(Methylthio)ethanesulfonate + Dimethylamine (R09124, EC 2.1.1.250). Catalysed by trimethylamine---corrinoid protein Co-methyltransferase: JO391_06650, JO391_07170, JO391_07215, JO391_09275, JO391_12085.
2-Dehydro-3-deoxy-D-gluconate => 2-Dehydro-3-deoxy-6-phospho-D-gluconate. ATP + 2-Dehydro-3-deoxy-D-gluconate <=> ADP + 2-Dehydro-3-deoxy-6-phospho-D-gluconate (R01541, EC 2.7.1.45). Catalysed by 2-dehydro-3-deoxygluconokinase: JO391_10575.
Oxaloacetate => Phosphoenolpyruvate. ATP + Oxaloacetate <=> ADP + Phosphoenolpyruvate + CO2 (R00341, EC 4.1.1.49). Catalysed by phosphoenolpyruvate carboxykinase (ATP): JO391_18635.
D-Ribose 5-phosphate <=> 5-Phospho-alpha-D-ribose 1-diphosphate. ATP + D-Ribose 5-phosphate <=> AMP + 5-Phospho-alpha-D-ribose 1-diphosphate (R01049, EC 2.7.6.1). Catalysed by ribose-phosphate pyrophosphokinase: JO391_12510.
2-Oxoglutarate <=> L-Glutamate. L-Glutamate + NADP+ + H2O <=> 2-Oxoglutarate + Ammonia + NADPH + H+ (R00248, EC 1.4.1.3). Catalysed by glutamate dehydrogenase (NAD(P)+): JO391_02980.
(Z)-But-2-ene-1,2,3-tricarboxylate <=> (2S,3R)-3-Hydroxybutane-1,2,3-tricarboxylate. (2S,3R)-3-Hydroxybutane-1,2,3-tricarboxylate <=> (Z)-But-2-ene-1,2,3-tricarboxylate + H2O (R04425, EC 4.2.1.99). Catalysed by aconitate hydratase A / 2-methylisocitrate dehydratase: acnA.
(S)-Malate <=> Acetyl-CoA + Glyoxylate. (S)-Malate + CoA <=> Acetyl-CoA + H2O + Glyoxylate (R00472, EC 2.3.3.9). Catalysed by malate synthase: JO391_06750.
Pyruvate => Acetyl-CoA. Pyruvate + CoA + NAD+ <=> Acetyl-CoA + CO2 + NADH + H+ (R00209, EC 1.2.1.104). Catalysed by pyruvate dehydrogenase E1 component subunit alpha: pdhA (JO391_05115); pyruvate dehydrogenase E1 component subunit beta: JO391_05110; dihydrolipoyl dehydrogenase: lpdA; pyruvate dehydrogenase E2 component (dihydrolipoyllysine-residue acetyltransferase): JO391_05105.
(S)-3-Hydroxybutanoyl-CoA <=> Acetoacetyl-CoA. (S)-3-Hydroxybutanoyl-CoA + NADP+ <=> Acetoacetyl-CoA + NADPH + H+ (R01976, EC 1.1.1.157). Catalysed by 3-hydroxybutyryl-CoA dehydrogenase: JO391_00250, JO391_13080, JO391_15050, JO391_18590.
2-Oxoglutarate => Succinyl-CoA. 2-Oxoglutarate + CoA + NAD+ <=> Succinyl-CoA + CO2 + NADH + H+ (R08549, EC 1.2.1.105). Catalysed by 2-oxoglutarate dehydrogenase E1 component: JO391_19910; dihydrolipoyl dehydrogenase: lpdA.
alpha-D-Glucose 6-phosphate <=> beta-D-Fructose 6-phosphate (R02740, EC 5.3.1.9). Catalysed by glucose-6-phosphate isomerase: pgi.
L-Serine => Ammonia + Pyruvate. L-Serine <=> Pyruvate + Ammonia (R00220, EC 4.3.1.17, 4.3.1.19). Catalysed by L-serine dehydratase: JO391_01625; threonine dehydratase: JO391_06250, JO391_09760, ilvA (JO391_15615).
Formate => CO2. Formate + NAD+ <=> H+ + CO2 + NADH (R00519, EC 1.17.1.9). Catalysed by formate dehydrogenase major subunit: fdhF (JO391_01705); formate dehydrogenase iron-sulfur subunit: JO391_01715; formate dehydrogenase subunit delta: JO391_01695; formate dehydrogenase subunit gamma: JO391_01720.
Dimethylamine => Methylamine. Dimethylamine + H2O + Electron-transferring flavoprotein <=> Methylamine + Formaldehyde + Reduced electron-transferring flavoprotein (R01588, EC 1.5.8.1). Catalysed by dimethylamine/trimethylamine dehydrogenase: JO391_00855, JO391_09270, JO391_14010.
Trimethylamine => Dimethylamine. Trimethylamine + H2O + Electron-transferring flavoprotein <=> Dimethylamine + Formaldehyde + Reduced electron-transferring flavoprotein (R02511, EC 1.5.8.2). Catalysed by dimethylamine/trimethylamine dehydrogenase: JO391_00855, JO391_09270, JO391_14010.
D-Gluconic acid => 6-Phospho-D-gluconate. ATP + D-Gluconic acid <=> ADP + 6-Phospho-D-gluconate (R01737, EC 2.7.1.12). Catalysed by gluconokinase: JO391_13725.
Formaldehyde => Formate. S-Formylglutathione + H2O <=> Formate + Glutathione (R00527, EC 3.1.2.12). Catalysed by S-formylglutathione hydrolase: fghA (JO391_14525).
Formaldehyde => Formate. S-(Hydroxymethyl)glutathione + NAD+ <=> S-Formylglutathione + NADH + H+ (R06983, EC 1.1.1.284). Catalysed by S-(hydroxymethyl)glutathione dehydrogenase / alcohol dehydrogenase: JO391_15525.
D-Glucono-1,5-lactone => D-Gluconic acid. D-Glucono-1,5-lactone + H2O <=> D-Gluconic acid (R01519, EC 3.1.1.17). Catalysed by gluconolactonase: JO391_12820.

The pathway described above: Carbon metabolism - Neotabrizicola shimadae
KEGG pathway nsm01200
Class: Pathway map

## Modules complete in this genome
Serine biosynthesis, glycerate-3P => serine (M00020)
Cysteine biosynthesis, serine => cysteine (M00021)
Citrate cycle, first carbon oxidation, oxaloacetate => 2-oxoglutarate (M00010)
Glycolysis, core module involving three-carbon compounds (M00002)
Pentose phosphate pathway (Pentose phosphate cycle) (M00004)
PRPP biosynthesis, ribose-5P => PRPP (M00005)
Pentose phosphate pathway, oxidative phase, glucose-6P => ribulose-5P (M00006)
Glycolysis (Embden-Meyerhof pathway), glucose => pyruvate (M00001)
Pentose phosphate pathway, non-oxidative phase, fructose-6P => ribose-5P (M00007)
Entner-Doudoroff pathway, glucose-6P => glyceraldehyde-3P + pyruvate (M00008)
Ethylmalonyl pathway (M00373)
Propanoyl-CoA metabolism, propanoyl-CoA => succinyl-CoA (M00741)
Glycine cleavage system (M00621)
Pyruvate oxidation, pyruvate => acetyl-CoA (M00307)
CAM (Crassulacean acid metabolism), light (M00169)
